A KEGG organism pathway
Organism: Actinoplanes sp. NBRC 14428 (Prokaryotes > Bacteria > Actinomycetota > Actinoplanes)
Projected from a reference pathway through KEGG orthologs, so not all of it need apply to this organism.

## Reaction sequence 1
1. L-Aspartate => Iminoaspartate. L-Aspartate + Oxygen <=> Iminoaspartate + Hydrogen peroxide (R00481, EC 1.4.3.16). Catalysed by L-aspartate oxidase: nadB (Asp14428_51320).
2. Iminoaspartate => Quinolinate. Quinolinate + 2 H2O + Orthophosphate <=> Iminoaspartate + Glycerone phosphate (R04292, EC 2.5.1.72). Catalysed by quinolinate synthase: nadA (Asp14428_26510).
3. Quinolinate => Nicotinate D-ribonucleotide. Nicotinate D-ribonucleotide + Diphosphate + CO2 <=> Quinolinate + 5-Phospho-alpha-D-ribose 1-diphosphate (R03348, EC 2.4.2.19). Catalysed by nicotinate-nucleotide pyrophosphorylase (carboxylating): Asp14428_51330.
4. Nicotinate D-ribonucleotide <=> Deamino-NAD+. ATP + Nicotinate D-ribonucleotide <=> Diphosphate + Deamino-NAD+ (R03005, EC 2.7.7.18). Catalysed by nicotinate-nucleotide adenylyltransferase: nadD (Asp14428_30710).
5. Deamino-NAD+ => NAD+. ATP + Deamino-NAD+ + L-Glutamine + H2O <=> AMP + Diphosphate + NAD+ + L-Glutamate (R00257, EC 6.3.5.1). Catalysed by NAD+ synthase (glutamine-hydrolysing): Asp14428_26980.

## Further reactions
- Maleic acid <=> Fumarate (R01087, EC 5.2.1.1). Catalysed by maleate isomerase: maiA (Asp14428_18550).
- Succinate semialdehyde => Succinate. Succinate semialdehyde + NAD+ + H2O <=> Succinate + NADH + H+ (R00713, EC 1.2.1.16). Catalysed by succinate-semialdehyde dehydrogenase / glutarate-semialdehyde dehydrogenase: gabD_2 (Asp14428_14600), Asp14428_61010.
- Succinate semialdehyde => Succinate. Succinate semialdehyde + NADP+ + H2O <=> Succinate + NADPH + H+ (R00714, EC 1.2.1.16, 1.2.1.79). Catalysed by succinate-semialdehyde dehydrogenase / glutarate-semialdehyde dehydrogenase: gabD_2, Asp14428_61010.
- Nicotinate D-ribonucleotide <=> Nicotinate. Nicotinate D-ribonucleotide + Diphosphate + ADP + Orthophosphate <=> Nicotinate + 5-Phospho-alpha-D-ribose 1-diphosphate + ATP + H2O + H+ (R01724, EC 6.3.4.21). Catalysed by nicotinate phosphoribosyltransferase: pncB (Asp14428_34600).
- Nicotinate D-ribonucleotide => Nicotinate D-ribonucleoside. Nicotinate D-ribonucleotide + H2O <=> Nicotinate D-ribonucleoside + Orthophosphate (R03346, EC 3.1.3.5). Catalysed by 5'-nucleotidase: Asp14428_37380; 5'-nucleotidase: Asp14428_23220; 5'/3'-nucleotidase: surE (Asp14428_27910).
- Deamino-NAD+ => Nicotinate D-ribonucleotide. Deamino-NAD+ + H2O <=> AMP + Nicotinate D-ribonucleotide (R03004, EC 3.6.1.22). Catalysed by NAD+ diphosphatase: nudC (Asp14428_57710).
- Nicotinamide => Nicotinate. Nicotinamide + H2O <=> Nicotinate + Ammonia (R01268, EC 3.5.1.19). Catalysed by nicotinamidase/pyrazinamidase: Asp14428_34610.
- NAD+ => Nicotinamide D-ribonucleotide. NAD+ + H2O <=> AMP + Nicotinamide D-ribonucleotide (R00103, EC 3.6.1.22). Catalysed by NAD+ diphosphatase: nudC.
- Nicotinamide D-ribonucleotide <=> NAD+. ATP + Nicotinamide D-ribonucleotide <=> Diphosphate + NAD+ (R00137, EC 2.7.7.18). Catalysed by nicotinate-nucleotide adenylyltransferase: nadD.
- NAD+ => NADP+. ATP + NAD+ <=> ADP + NADP+ (R00104, EC 2.7.1.23). Catalysed by NAD+ kinase: nadK2 (Asp14428_73080), Asp14428_67070.
- NAD+ <=> NADP+. NADPH + NAD+ <=> NADP+ + NADH (R00112, EC 1.6.1.1). Catalysed by NAD(P) transhydrogenase: udhA (Asp14428_44780).
- NAD+ => Nicotinamide. NAD+ + Histone N6-acetyl-L-lysine + H2O <=> Nicotinamide + Histone-L-lysine + O-Acetyl-ADP-ribose + H+ (R10633, EC 2.3.1.286). Catalysed by NAD-dependent protein deacetylase/lipoamidase: Asp14428_77640.
- NAD+ => Nicotinamide. NAD+ + Protein N6-acetyl-L-lysine + H2O <=> Nicotinamide + Protein lysine + O-Acetyl-ADP-ribose + H+ (R10634, EC 2.3.1.286). Catalysed by NAD-dependent protein deacetylase/lipoamidase: Asp14428_77640.
- NAD+ <=> NADP+. NADPH + NAD+ + H+ <=> NADP+ + NADH + H+ (R13176, EC 7.1.1.1). Catalysed by proton-translocating NAD(P)+ transhydrogenase subunit alpha: Asp14428_08470, pntA (Asp14428_08480); proton-translocating NAD(P)+ transhydrogenase subunit beta: pntB (Asp14428_08490).
- Nicotinamide D-ribonucleotide => Nicotinate D-ribonucleotide. Nicotinamide D-ribonucleotide + H2O <=> Nicotinate D-ribonucleotide + Ammonia (R02322, EC 3.5.1.42). Catalysed by nicotinamide-nucleotide amidase: Asp14428_62910.
- Nicotinamide D-ribonucleotide => Nicotinamide-beta-riboside. Nicotinamide D-ribonucleotide + H2O <=> Nicotinamide-beta-riboside + Orthophosphate (R02323, EC 3.1.3.5). Catalysed by 5'-nucleotidase: Asp14428_37380; 5'-nucleotidase: Asp14428_23220; 5'/3'-nucleotidase: surE.

Name of this pathway: Nicotinate and nicotinamide metabolism - Actinoplanes sp. NBRC 14428
KEGG pathway actr00760
Class: Metabolism > Metabolism of cofactors and vitamins

## Modules complete in this genome
- NAD biosynthesis, aspartate => quinolinate => NAD (M00115)
